Methionine Metabolism in Vibrio genomosp F6 str FF 238
Subsystem of EMBL GEMs Vibrio genomosp F6 str FF 238, a genome-scale metabolic model of Vibrio genomosp F6 str FF 238. It holds 16 reactions and 14 genes.
The model file names no subsystems; reactions are grouped by the subsystem or pathway that their identifiers have in BiGG, VMH, KEGG or MetaCyc, so a group may be only a fragment of its pathway.

1. S-adenosylhomocysteine nucleosidase, EC 3.2.2.9
   S-Adenosyl-L-homocysteine + H2O -> Adenine + S-Ribosyl-L-homocysteine  (cytosol)
   Genes: WP_017051058.1

2. S-ribosylhomocysteine cleavage enzyme, EC 4.4.1.21
   S-Ribosyl-L-homocysteine -> 4,5-dihydroxy-2,3-pentanedione + L-Homocysteine  (cytosol)
   Genes: WP_017054181.1

3. 4,5-dihydroxy-2,3-pentanedione cyclization (spontaneous)
   4,5-dihydroxy-2,3-pentanedione -> (2R,4S)-2-methyl-2,4-dihydroxydihydrofuran-3-one  (cytosol)
   Genes: none (spontaneous)

4. (2R,4S)-2-methyl-2,3,3,4-tetrahydroxytetrahydrofuran synthesis (spontaneous)
   H2O + (2R,4S)-2-methyl-2,4-dihydroxydihydrofuran-3-one -> (2R,4S)-2-methyl-2,3,3,4-tetrahydroxytetrahydrofuran  (cytosol)
   Genes: none (spontaneous)

5. Methionine synthase, EC 2.1.1.13
   5-Methyltetrahydrofolate + L-Homocysteine -> H+ + L-Methionine + 5,6,7,8-Tetrahydrofolate  (cytosol)
   Genes: WP_017051998.1 or WP_017052826.1

6. Methionine adenosyltransferase, EC 2.5.1.6
   ATP + H2O + L-Methionine -> S-Adenosyl-L-methionine + Phosphate + Diphosphate  (cytosol)
   Genes: WP_017054681.1

7. Methionine oxidation (spontaneous)
   Hydrogen peroxide + L-Methionine -> H2O + L-Methionine Sulfoxide  (cytosol)
   Genes: none (spontaneous)

8. L-methionine-S-oxide reductase, EC 1.8.4.14
   L-Methionine Sulfoxide + Reduced thioredoxin -> H2O + L-Methionine + Oxidized thioredoxin  (cytosol)
   Genes: WP_017052943.1 or (WP_017051468.1 and WP_017051685.1) or (WP_017051468.1 and WP_017052804.1)

9. Methionine oxidation 2 (spontaneous)
   Hydrogen peroxide + L-Methionine -> H2O + L-methionine-R-sulfoxide  (cytosol)
   Genes: none (spontaneous)

10. L-methionine-R-sulfoxide reductase, EC 1.8.4.14
   L-methionine-R-sulfoxide + Reduced thioredoxin -> H2O + L-Methionine + Oxidized thioredoxin  (cytosol)
   Genes: WP_017052943.1 or (WP_017051685.1 and WP_084654965.1) or (WP_017052804.1 and WP_084654965.1)

11. METS, EC 2.1.1.13
   5-Methyltetrahydrofolate + L-Homocysteine -> L-Methionine + 5,6,7,8-Tetrahydrofolate  (cytosol)
   Genes: WP_017051998.1 or WP_017052826.1

12. Homoserine O trans acetylase, EC 2.3.1.31
   Acetyl-CoA + L-Homoserine <-> CoA + O Acetyl L homoserine  (cytosol)

13. O acetylhomoserine  thiol  lyase, EC 2.5.1.49
   Hydrogen sulfide + O Acetyl L homoserine -> Acetate + H+ + L-Homocysteine  (cytosol)
   Genes: WP_017051239.1

14. Homoserine O-succinyltransferase, EC 2.3.1.46
   L-Homoserine + Succinyl-CoA -> CoA + O-Succinyl-L-homoserine  (cytosol)
   Genes: WP_017052282.1

15. O-succinylhomoserine lyase (L-cysteine), EC 2.5.1.48
   L-Cysteine + O-Succinyl-L-homoserine -> L-Cystathionine + H+ + Succinate  (cytosol)
   Genes: WP_017052594.1

16. Cystathionine b-lyase, EC 4.4.1.8
   L-Cystathionine + H2O -> L-Homocysteine + Ammonium + Pyruvate  (cytosol)
   Genes: WP_017054742.1